A KEGG organism pathway
Organism: Cyprinodon variegatus (sheepshead minnow) (Eukaryotes > Animals > Fishes > other Teleostei) (part 14 of 14)
The steps and any description are KEGG's general ones. This genome's genes are matched to them by orthology.

[Further reactions]
  19(S)-HETE <=> Arachidonate. Arachidonate + [Reduced NADPH---hemoprotein reductase] + Oxygen <=> 19(S)-HETE + [Oxidized NADPH---hemoprotein reductase] + H2O (R07046, EC 1.14.14.1, 1.14.14.80). Catalysed by cytochrome P450 family 2 subfamily J: 107095777, 107099581; long-chain fatty acid omega-monooxygenase: cyp2u1.
  9(10)-EpOME <=> Linoleate. Linoleate + Oxygen + NADPH + H+ <=> 9(10)-EpOME + NADP+ + H2O (R07055, EC 1.14.14.1). Catalysed by cytochrome P450 family 2 subfamily J: 107095777, 107099581; cytochrome P450 family 3 subfamily A: 107089887.
  12(13)-EpOME <=> Linoleate. Linoleate + Oxygen + NADPH + H+ <=> 12(13)-EpOME + NADP+ + H2O (R07056, EC 1.14.14.1). Catalysed by cytochrome P450 family 2 subfamily J: 107095777, 107099581; cytochrome P450 family 3 subfamily A: 107089887.
  1-(1-Alkenyl)-sn-glycero-3-phosphoethanolamine <=> O-1-Alk-1-enyl-2-acyl-sn-glycero-3-phosphoethanolamine. O-1-Alk-1-enyl-2-acyl-sn-glycero-3-phosphoethanolamine + H2O <=> 1-(1-Alkenyl)-sn-glycero-3-phosphoethanolamine + Carboxylate (R07379, EC 3.1.1.4). Catalysed by secretory phospholipase A2: 107081043, pla2g10, 107085496, pla2g3, 107086825, proca1, 107091060, pla2g12a, 107097125, 107097128, pla2g1b; phospholipase B1, membrane-associated: 107080756, si:dkey-177p2.18, plb1; cytosolic phospholipase A2: pla2g4ab, 107102418; calcium-independent phospholipase A2: pla2g6; HRAS-like suppressor 3: 107087109, 107090993, plaat1l, 107104943, 107104944, 107104996.
  1-(1-Alkenyl)-sn-glycero-3-phosphoethanolamine <=> 1-(1-Alkenyl)-sn-glycerol. 1-(1-Alkenyl)-sn-glycero-3-phosphoethanolamine + H2O <=> 1-(1-Alkenyl)-sn-glycerol + Ethanolamine phosphate (R07380, EC 3.1.4.-). Catalysed by ectonucleotide pyrophosphatase/phosphodiesterase family member 6: enpp6 (107080837).
  1-(1-Alkenyl)-sn-glycero-3-phosphoethanolamine <=> 1-(1-Alkenyl)-sn-glycero-3-phosphate. 1-(1-Alkenyl)-sn-glycero-3-phosphoethanolamine + H2O <=> 1-(1-Alkenyl)-sn-glycero-3-phosphate + Ethanolamine (R07388, EC 3.1.4.39). Catalysed by ectonucleotide pyrophosphatase/phosphodiesterase family member 2: enpp2l (107084976), enpp2 (107101966); lysophospholipase D: 107081180, gdpd3a (107101179), 107103135.
  4-Fluoromuconolactone <=> 2-Maleylacetate. 4-Fluoromuconolactone + H2O <=> 2-Maleylacetate + Hydrofluoric acid (R08121, EC 3.1.1.45). Catalysed by carboxymethylenebutenolidase: cmbl.
  9-cis-Retinol <=> 9-cis-Retinal. 9-cis-Retinol + NAD+ <=> 9-cis-Retinal + NADH + H+ (R08382, EC 1.1.1.315). Catalysed by 11-cis-retinol dehydrogenase / 3alpha-hydroxysteroid dehydrogenase: rdh5.
  9-cis-Retinal <=> 9-cis-Retinoic acid. 9-cis-Retinal + Oxygen + H2O <=> 9-cis-Retinoic acid + Hydrogen peroxide (R08384, EC 1.2.3.1). Catalysed by aldehyde oxidase: aox6.
  9-cis-Retinal <=> 9-cis-Retinoic acid. 9-cis-Retinal + NAD+ + H2O <=> 9-cis-Retinoic acid + NADH + H+ (R08385, EC 1.2.1.36). Catalysed by retinal dehydrogenase: aldh1a3, aldh1a2.
  9-cis-Retinol <=> 9-cis-Retinal. 9-cis-Retinol + NADP+ <=> 9-cis-Retinal + NADPH + H+ (R08383, EC 1.1.1.-). Catalysed by dehydrogenase/reductase SDR family member 4: dhrs4; retinol dehydrogenase 12: si:dkey-73n8.3, zgc:112332, rdh12, 107095263, 107100583, 107102879, rdh12l.
  Allopregnanolone <=> 5alpha-Pregnane-3alpha,17alpha-diol-20-one. Allopregnanolone + [Reduced NADPH---hemoprotein reductase] + Oxygen <=> 5alpha-Pregnane-3alpha,17alpha-diol-20-one + [Oxidized NADPH---hemoprotein reductase] + H2O (R13213, EC 1.14.14.19). Catalysed by steroid 17alpha-monooxygenase / 17alpha-hydroxyprogesterone deacetylase: cyp17a1, 107099069.
  N-Acetyl-D-galactosamine <=> N-Acetyl-alpha-D-galactosamine 1-phosphate. N-Acetyl-D-galactosamine + ATP <=> N-Acetyl-alpha-D-galactosamine 1-phosphate + ADP (R08967, EC 2.7.1.157). Catalysed by N-acetylgalactosamine kinase: galk2 (107087412).
  Links Long-chain acyl-CoA and CoA. Long-chain acyl-CoA + H2O <=> Long-chain fatty acid + CoA (R09450, EC 3.1.2.2). Catalysed by acyl-coenzyme A thioesterase 1/2/4: 107092184, 107092204, 107092367, 107092375, 107092454; acyl-coenzyme A thioesterase THEM4: them4 (107096308); acyl-coenzyme A thioesterase 7: acot7; acyl-coenzyme A thioesterase MBLAC2: mblac2 (107083820).
  Prostaglandin F2alpha <=> Prostaglandin H2. Thioredoxin + Prostaglandin H2 <=> Thioredoxin disulfide + Prostaglandin F2alpha (R09506, EC 1.11.1.20). Catalysed by prostamide/prostaglandin F2alpha synthase: prxl2b (107087519).
  FADH2 <=> FAD. FAD + NADPH + H+ <=> FADH2 + NADP+ (R09520, EC 1.5.1.30). Catalysed by biliverdin reductase / flavin reductase: blvrb.
  Phosphatidylinositol-3,4,5-trisphosphate <=> 1-Phosphatidyl-1D-myo-inositol 3,4-bisphosphate. Phosphatidylinositol-3,4,5-trisphosphate + H2O <=> 1-Phosphatidyl-1D-myo-inositol 3,4-bisphosphate + Orthophosphate (R09827, EC 3.1.3.36, 3.1.3.86). Catalysed by inositol polyphosphate 5-phosphatase INPP5B/F: inpp5b, ocrl; phosphatidylinositol-3,4,5-trisphosphate 5-phosphatase 1: inpp5d (107088679); phosphatidylinositol-3,4,5-trisphosphate 5-phosphatase 2: inppl1a (107091942), inppl1b (107102648); inositol polyphosphate 5-phosphatase INPP5E: inpp5e; synaptojanin: synj1.
  Leukotriene C4 <=> Leukotriene D4. Leukotriene C4 + H2O <=> Leukotriene D4 + L-Glutamate (R09875, EC 3.4.19.14). Catalysed by gamma-glutamyltranspeptidase / glutathione hydrolase / leukotriene-C4 hydrolase: ggt1b, ggt5b, ggt5a, 107097804, 107102769.
  2,3-Epoxymenaquinone <=> Menaquinol. 2,3-Epoxymenaquinone + Gla protein + H2O <=> Menaquinol + Gla protein precursor + CO2 + Oxygen (R09991, EC 4.1.1.90). Catalysed by vitamin K-dependent gamma-carboxylase: ggcx.
  2,3-Epoxymenaquinone <=> Menaquinone. 2,3-Epoxymenaquinone + Dithiothreitol <=> Menaquinone + Oxidized dithiothreitol + H2O (R09992, EC 1.17.4.4). Catalysed by vitamin-K-epoxide reductase (warfarin-sensitive): vkorc1l1, vkorc1.
  Linamarin <=> Acetone cyanohydrin. Linamarin + H2O <=> Acetone cyanohydrin + beta-D-Glucose (R10040, EC 3.2.1.21). Catalysed by beta-glucosidase: 107086398, 107099199.
  N-Acetylaspartylglutamate <=> N-Acetyl-L-aspartate. ATP + N-Acetyl-L-aspartate + L-Glutamate <=> ADP + Orthophosphate + N-Acetylaspartylglutamate (R10678, EC 6.3.2.41). Catalysed by beta-citrylglutamate/N-acetylaspartylglutamate synthase: rimkla.
  Very-long-chain (3R)-3-hydroxyacyl-CoA <=> Very-long-chain 3-oxoacyl-CoA. Very-long-chain (3R)-3-hydroxyacyl-CoA + NADP+ <=> Very-long-chain 3-oxoacyl-CoA + NADPH + H+ (R10826, EC 1.1.1.330). Catalysed by 17beta-estradiol 17-dehydrogenase / very-long-chain 3-oxoacyl-CoA reductase: hsd17b12a, hsd17b12b, hsd20b2.
  Very-long-chain (3R)-3-hydroxyacyl-CoA <=> Very-long-chain trans-2,3-dehydroacyl-CoA. Very-long-chain (3R)-3-hydroxyacyl-CoA <=> Very-long-chain trans-2,3-dehydroacyl-CoA + H2O (R10827, EC 4.2.1.134). Catalysed by very-long-chain (3R)-3-hydroxyacyl-CoA dehydratase: 107083857, hacd1 (107086488), hacd2 (107092065), hacd3 (107101687), hacd4 (107102688).
  1-Phosphatidyl-1D-myo-inositol 3,5-bisphosphate <=> 1-Phosphatidyl-1D-myo-inositol 5-phosphate. 1-Phosphatidyl-1D-myo-inositol 3,5-bisphosphate + H2O <=> 1-Phosphatidyl-1D-myo-inositol 5-phosphate + Orthophosphate (R10928, EC 3.1.3.95). Catalysed by myotubularin: mtm1; myotubularin-related protein 1/2: mtmr2 (107098247), 107104166; myotubularin-related protein 3/4: mtmr4 (107090349), mtmr3 (107093677); myotubularin-related protein 6/7/8: mtmr7a (107082399), 107082658, mtmr6 (107093894); myotubularin-related protein 14: mtmr14 (107102233).
  1-Phosphatidyl-1D-myo-inositol 5-phosphate <=> 1-Phosphatidyl-D-myo-inositol 4,5-bisphosphate. ATP + 1-Phosphatidyl-1D-myo-inositol 5-phosphate <=> ADP + 1-Phosphatidyl-D-myo-inositol 4,5-bisphosphate (R05803, EC 2.7.1.149). Catalysed by 1-phosphatidylinositol-5-phosphate 4-kinase: 107082093, pip4k2b (107085499), pip4k2ca (107088762), pip4k2aa (107092252).
  (S)-2-Aminobutanoate <=> 2-Oxobutanoate. (S)-2-Aminobutanoate + 2-Oxoglutarate <=> 2-Oxobutanoate + L-Glutamate (R10991, EC 2.6.1.42). Catalysed by branched-chain amino acid aminotransferase: bcat2, bcat1.
  (S)-2-Aminobutanoate <=> 2-Oxobutanoate. L-Alanine + 2-Oxobutanoate <=> Pyruvate + (S)-2-Aminobutanoate (R10992, EC 2.6.1.44). Catalysed by alanine-glyoxylate transaminase / (R)-3-amino-2-methylpropionate-pyruvate transaminase: agxt2.
  (S)-2-Aminobutanoate <=> gamma-L-Glutamyl-L-2-aminobutyrate. ATP + L-Glutamate + (S)-2-Aminobutanoate <=> ADP + Orthophosphate + gamma-L-Glutamyl-L-2-aminobutyrate (R10993, EC 6.3.2.2). Catalysed by glutamate---cysteine ligase catalytic subunit: gclc; glutamate---cysteine ligase regulatory subunit: gclm.
  gamma-L-Glutamyl-L-2-aminobutyrate <=> Ophthalmate. ATP + gamma-L-Glutamyl-L-2-aminobutyrate + Glycine <=> ADP + Orthophosphate + Ophthalmate (R10994, EC 6.3.2.3). Catalysed by glutathione synthase: gss.
  1-Phosphatidyl-1D-myo-inositol 3,5-bisphosphate <=> 1-Phosphatidyl-1D-myo-inositol 3-phosphate. 1-Phosphatidyl-1D-myo-inositol 3,5-bisphosphate + H2O <=> 1-Phosphatidyl-1D-myo-inositol 3-phosphate + Orthophosphate (R12124, EC 3.1.3.-). Catalysed by phosphatidylinositol 3,5-bisphosphate 5-phosphatase: fig4a (107086026).
  Polyprenol <=> Dolichol. Dolichol + NADP+ <=> Polyprenol + NADPH + H+ (R12299, EC 1.3.1.94). Catalysed by 3-oxo-5-alpha-steroid 4-dehydrogenase 3 / polyprenol reductase: srd5a3.
  Dolichol <=> Dolichyl phosphate. CTP + Dolichol <=> CDP + Dolichyl phosphate (R01018, EC 2.7.1.108). Catalysed by dolichol kinase: dolk (107089745).
  Dolichal <=> ditrans,polycis-Polyprenal. Dolichal + NADP+ <=> ditrans,polycis-Polyprenal + NADPH + H+ (R13444, EC 1.3.1.94). Catalysed by 3-oxo-5-alpha-steroid 4-dehydrogenase 3 / polyprenol reductase: srd5a3.
  C22972 <=> C22966 + Hexadecanoic acid. C22972 + H2O <=> C22966 + Hexadecanoic acid (R12687, EC 3.-.-.-). Catalysed by GPI inositol-deacylase: pgap1.
  C22966 <=> C22967. C22966 + H2O <=> C22967 + Unsaturated fatty acid (R13395, EC 3.1.1.-). Catalysed by post-GPI attachment to proteins factor 3: pgap3.
  Daidzin <=> Daidzein. Daidzin + H2O <=> Daidzein + beta-D-Glucose (R13051, EC 3.2.1.21). Catalysed by beta-glucosidase: 107086398, 107099199.
  5alpha-Pregnane-3,20-dione <=> 5alpha-Pregnan-17alpha-ol-3,20-dione. 5alpha-Pregnane-3,20-dione + [Reduced NADPH---hemoprotein reductase] + Oxygen <=> 5alpha-Pregnan-17alpha-ol-3,20-dione + [Oxidized NADPH---hemoprotein reductase] + H2O (R13212, EC 1.14.14.19). Catalysed by steroid 17alpha-monooxygenase / 17alpha-hydroxyprogesterone deacetylase: cyp17a1, 107099069.
  (GlcN)1 (Man)3 (EtN)2 (P)2 (protein)1 (Ino-P)1 <=> (GalNAc)1 (GlcN)1 (Man)3 (EtN)2 (P)2 (protein)1 (Ino-P)1. UDP-N-acetyl-D-galactosamine + G13046 <=> UDP + G13350 (R13390). Catalysed by post-GPI attachment to proteins factor 4: pgap4 (107088628).
  (GalNAc)1 (GlcN)1 (Man)3 (EtN)2 (P)2 (protein)1 (Ino-P)1 <=> (Gal)1 (GalNAc)1 (GlcN)1 (Man)3 (EtN)2 (P)2 (protein)1 (Ino-P)1. UDP-D-galactose + G13350 <=> UDP + G13351 (R13391, EC 2.4.1.62). Catalysed by ganglioside galactosyltransferase: b3galt4.
  21-Deoxycortisol <=> 11beta-Hydroxyandrost-4-ene-3,17-dione. 21-Deoxycortisol + [Reduced NADPH---hemoprotein reductase] + Oxygen <=> 11beta-Hydroxyandrost-4-ene-3,17-dione + Acetate + [Oxidized NADPH---hemoprotein reductase] + H2O (R13460, EC 1.14.14.32). Catalysed by steroid 17alpha-monooxygenase / 17alpha-hydroxyprogesterone deacetylase: cyp17a1, 107099069.
  Acyl-[acyl-carrier protein] + Malonyl-[acyl-carrier protein] <=> 3-Oxoacyl-[acyl-carrier protein] + CO2 + Acyl-carrier protein (R02768, EC 2.3.1.179). Catalysed by 3-oxoacyl-[acyl-carrier-protein] synthase II: oxsm.

[Other genes on the map]
  107082449: cytochrome b-c1 complex subunit Rieske, mitochondrial [K00411; EC 7.1.1.8]
  uqcrfs1 (107103748): cytochrome b-c1 complex subunit Rieske, mitochondrial-like [K00411; EC 7.1.1.8]
  CYTB (26048389): ubiquinol-cytochrome c reductase cytochrome b subunit [K00412]
  cyc1 (107097993): ubiquinol-cytochrome c reductase cytochrome c1 subunit [K00413]
  107093912: ubiquinol-cytochrome c reductase core subunit 1 [K00414]
  uqcrh (107081966): ubiquinol-cytochrome c reductase subunit 6 [K00416]
  uqcrb (107092461): ubiquinol-cytochrome c reductase subunit 7 [K00417]
  uqcrq (107101648): ubiquinol-cytochrome c reductase subunit 8 [K00418]
  uqcr10 (107091257): ubiquinol-cytochrome c reductase subunit 9 [K00419]
  scdb (107098787): acyl-CoA desaturase-like [K00507; EC 1.14.19.1]
  scd (107100899): acyl-CoA desaturase-like isoform X1 [K00507; EC 1.14.19.1]
  107080904: galactosylgalactosylxylosylprotein 3-beta-glucuronosyltransferase 1-like [K00735; EC 2.4.1.135]
  107083494: galactosylgalactosylxylosylprotein 3-beta-glucuronosyltransferase 1 isoform X1 [K00735; EC 2.4.1.135]
  107087441: galactosylgalactosylxylosylprotein 3-beta-glucuronosyltransferase 1-like [K00735; EC 2.4.1.135]
  107103802: galactosylgalactosylxylosylprotein 3-beta-glucuronosyltransferase 1-like [K00735; EC 2.4.1.135]
  107104560: galactosylgalactosylxylosylprotein 3-beta-glucuronosyltransferase 1-like isoform X1 [K00735; EC 2.4.1.135]
  st6gal2a (107096899): beta-galactoside alpha-2,6-sialyltransferase 2 [K00779; EC 2.4.3.1]
  glce (107104897): D-glucuronyl C5-epimerase [K01793; EC 5.1.3.17]
  ATP8 (26048383): F-type H+-transporting ATPase subunit 8 [K02125]
  ATP6 (26048359): F-type H+-transporting ATPase subunit a [K02126]
  atp5pb (107088853): F-type H+-transporting ATPase subunit b [K02127]
  atp5mc3a (107085749): F-type H+-transporting ATPase subunit c [K02128]
  107091252: F-type H+-transporting ATPase subunit c [K02128]
  atp5me (107089799): F-type H+-transporting ATPase subunit e [K02129]
  atp5mf (107104197): F-type H+-transporting ATPase subunit f [K02130]
  atp5pf (107094732): F-type H+-transporting ATPase subunit 6 [K02131]
  atp5f1b (107087308): ATP synthase subunit beta, mitochondrial [K02133; EC 7.1.2.2]
  atp5f1d (107095466): F-type H+-transporting ATPase subunit delta [K02134]
  atp5f1e (107086657): F-type H+-transporting ATPase subunit epsilon [K02135]
  atp5f1c (107089637): F-type H+-transporting ATPase subunit gamma [K02136]
  atp5po (107101605): F-type H+-transporting ATPase subunit O [K02137]
  atp5pd (107083419): F-type H+-transporting ATPase subunit d [K02138]
  107081680: ATP synthase subunit g, mitochondrial-like [K02140]
  atp6v1h (107098297): V-type proton ATPase subunit H isoform X1 [K02144]
  atp6v1ab (107097936): V-type proton ATPase catalytic subunit A [K02145; EC 7.1.2.2]
  107104603: V-type proton ATPase catalytic subunit A [K02145; EC 7.1.2.2]
  atp6v0d1 (107083839): V-type proton ATPase subunit d 1 [K02146]
  atp6v1b2a (107095095): V-type proton ATPase subunit B, brain isoform [K02147]
  atp6v1c1a (107090119): V-type proton ATPase subunit C 1 [K02148]
  atp6v1c2 (107091111): V-type proton ATPase subunit C 2 [K02148]
  107092448: V-type proton ATPase subunit C 1-A-like [K02148]
  atp6v1d (107081136): V-type proton ATPase subunit D [K02149]
  atp6v1e1b (107085735): V-type proton ATPase subunit E 1-like [K02150]
  atp6v1e1a (107097962): V-type proton ATPase subunit E 1 isoform X1 [K02150]
  atp6v1f (107101450): V-type proton ATPase subunit F [K02151]
  atp6v1g1 (107098042): V-type proton ATPase subunit G 1-like [K02152]
  atp6v0e1 (107086136): V-type proton ATPase subunit e 1 [K02153]
  107087643: V-type proton ATPase 116 kDa subunit a isoform 1-like isoform X1 [K02154]
  tcirg1b (107088230): V-type proton ATPase 116 kDa subunit a isoform 3-like isoform X1 [K02154]
  107091251: V-type proton ATPase 116 kDa subunit a isoform 2-like [K02154]
  atp6v0a1a (107091801): V-type proton ATPase 116 kDa subunit a isoform 1 isoform X1 [K02154]
  atp6v0a2a (107092696): V-type proton ATPase 116 kDa subunit a isoform 2-like [K02154]
  atp6v0cb (107085016): V-type proton ATPase 16 kDa proteolipid subunit [K02155]
  atp6v0ca (107101194): V-type proton ATPase 16 kDa proteolipid subunit [K02155]
  COX1 (26048380): cytochrome c oxidase subunit I [K02256; EC 7.1.1.9]
  cox11 (107082908): cytochrome c oxidase assembly protein subunit 11 [K02258]
  107087345: cytochrome c oxidase assembly protein subunit 17 [K02260]
  COX2 (26048382): cytochrome c oxidase subunit 2 [K02261]
  COX3 (26048360): cytochrome c oxidase subunit 3 [K02262]
  107088355: cytochrome c oxidase subunit 5B, mitochondrial-like [K02265]
  107103128: cytochrome c oxidase subunit 5B, mitochondrial-like [K02265]
  107100236: cytochrome c oxidase subunit 6c [K02268]
  cox7a1 (107097860): cytochrome c oxidase subunit 7A2, mitochondrial-like [K02270]
  107098397: cytochrome c oxidase subunit 7b [K02271]
  107084541: cytochrome c oxidase subunit 7c [K02272]
  107081684: cytochrome c oxidase subunit 8 [K02273]
  fuom (107086574): fucose mutarotase [K02431; EC 5.1.3.29]
  107081683: glucosamine-6-phosphate isomerase 2 [K02564; EC 3.5.99.6]
  gnpda1 (107102026): glucosamine-6-phosphate isomerase 1 [K02564; EC 3.5.99.6]
  ndst1a (107094997): bifunctional heparan sulfate N-deacetylase/N-sulfotransferase 1-like [K02576; EC 3.5.1.-, 2.8.2.8]
  107088918: LOW QUALITY PROTEIN: bifunctional heparan sulfate N-deacetylase/N-sulfotransferase 2-like [K02577; EC 3.5.1.-, 2.8.2.8]
  ndst3 (107085757): bifunctional heparan sulfate N-deacetylase/N-sulfotransferase 4-like isoform X1 [K02579; EC 3.5.1.-, 2.8.2.8]
  slc33a1 (107097132): acetyl-coenzyme A transporter 1 [K03372; EC 2.3.1.-]
  atp6v0b (107081727): V-type proton ATPase 21 kDa proteolipid subunit [K03661]
  atp6ap1a (107096767): V-type proton ATPase subunit S1 [K03662]
  ndufs4 (107089662): NADH dehydrogenase (ubiquinone) Fe-S protein 4 [K03937]
  ndufs5 (107090173): NADH dehydrogenase (ubiquinone) Fe-S protein 5 [K03938]
  ndufs6 (107093696): NADH dehydrogenase (ubiquinone) Fe-S protein 6 [K03939]
  ndufv3 (107100087): NADH dehydrogenase (ubiquinone) flavoprotein 3 [K03944]
  ndufa1 (107093301): NADH dehydrogenase (ubiquinone) 1 alpha subcomplex subunit 1 [K03945]
  ndufa2 (107103402): NADH dehydrogenase (ubiquinone) 1 alpha subcomplex subunit 2 [K03946]
  ndufa3 (107088787): NADH dehydrogenase (ubiquinone) 1 alpha subcomplex subunit 3 [K03947]
  107103140: NADH dehydrogenase [ubiquinone] 1 alpha subcomplex subunit 4-like 2 [K03948]
  ndufa5 (107104141): NADH dehydrogenase (ubiquinone) 1 alpha subcomplex subunit 5 [K03949]
  ndufa6 (107088381): NADH dehydrogenase (ubiquinone) 1 alpha subcomplex subunit 6 [K03950]
  ndufa7 (107103344): NADH dehydrogenase (ubiquinone) 1 alpha subcomplex subunit 7 [K03951]
  ndufa8 (107088688): NADH dehydrogenase (ubiquinone) 1 alpha subcomplex subunit 8 [K03952]
  ndufa9a (107097953): NADH dehydrogenase (ubiquinone) 1 alpha subcomplex subunit 9 [K03953]
  ndufa10 (107097608): NADH dehydrogenase (ubiquinone) 1 alpha subcomplex subunit 10 [K03954]
  ndufab1b (107093518): NADH dehydrogenase (ubiquinone) 1 alpha/beta subcomplex 1, acyl-carrier protein [K03955]
  ndufa11 (107099979): NADH dehydrogenase (ubiquinone) 1 alpha subcomplex subunit 11 [K03956]
  ndufb1 (107080818): NADH dehydrogenase (ubiquinone) 1 beta subcomplex subunit 1 [K03957]
  ndufb2 (107095908): NADH dehydrogenase (ubiquinone) 1 beta subcomplex subunit 2 [K03958]
  ndufb3 (107086820): NADH dehydrogenase (ubiquinone) 1 beta subcomplex subunit 3 [K03959]
  ndufb4 (107092263): NADH dehydrogenase (ubiquinone) 1 beta subcomplex subunit 4 [K03960]
  ndufb5 (107103168): NADH dehydrogenase (ubiquinone) 1 beta subcomplex subunit 5 [K03961]
  ndufb6 (107091126): NADH dehydrogenase (ubiquinone) 1 beta subcomplex subunit 6 [K03962]
  ndufb7 (107094439): NADH dehydrogenase (ubiquinone) 1 beta subcomplex subunit 7 [K03963]
  ndufb8 (107100896): NADH dehydrogenase (ubiquinone) 1 beta subcomplex subunit 8 [K03964]
  ndufb9 (107084939): NADH dehydrogenase (ubiquinone) 1 beta subcomplex subunit 9 [K03965]
  ndufb10 (107092820): NADH dehydrogenase (ubiquinone) 1 beta subcomplex subunit 10 [K03966]
  ndufc1 (107097350): NADH dehydrogenase (ubiquinone) 1 subunit C1 [K03967]
  ndufc2 (107095353): NADH dehydrogenase (ubiquinone) 1 subunit C2 [K03968]
  gpaa1 (107090036): GPI-anchor transamidase subunit GAA1 [K05289]
  pigk (107089980): GPI-anchor transamidase subunit K [K05290]
  pigs (107089364): GPI-anchor transamidase subunit S [K05291]
  pigt (107087509): GPI-anchor transamidase subunit T [K05292]
  pigu (107097991): GPI-anchor transamidase subunit U [K05293]
  107084350: cytochrome c iso-1/iso-2 [K08738]
  b4galnt3b (107090556): beta-1,4-N-acetylgalactosaminyltransferase 3-like [K09656; EC 2.4.1.244]
  b4galnt4a (107085425): N-acetyl-beta-glucosaminyl-glycoprotein 4-beta-N-acetylgalactosaminyltransferase 1 [K09657; EC 2.4.1.244]
  107099505: carbohydrate sulfotransferase 8-like [K09672; EC 2.8.2.-]
  chst8 (107099808): carbohydrate sulfotransferase 8 [K09672; EC 2.8.2.-]
  chst10 (107093722): carbohydrate sulfotransferase 10 [K09674; EC 2.8.2.-]
  b3gat2 (107081738): galactosylgalactosylxylosylprotein 3-beta-glucuronosyltransferase 2 [K10157; EC 2.4.1.135]
  ndufb11 (107101271): NADH dehydrogenase (ubiquinone) 1 beta subcomplex subunit 11 [K11351]
  ndufa12 (107085549): NADH dehydrogenase (ubiquinone) 1 alpha subcomplex subunit 12 [K11352]
  ndufa13 (107092308): NADH dehydrogenase (ubiquinone) 1 alpha subcomplex subunit 13 [K11353]
  pdhx (107085410): dihydrolipoamide dehydrogenase-binding protein of pyruvate dehydrogenase complex [K13997]
  107096765: 6-phosphofructo-2-kinase/fructose-2, 6-bisphosphatase-like isoform X1 [K19028; EC 2.7.1.105, 3.1.3.46]
  107104783: 6-phosphofructo-2-kinase/fructose-2, 6-bisphosphatase-like [K19028; EC 2.7.1.105, 3.1.3.46]
  pfkfb2b (107085138): 6-phosphofructo-2-kinase/fructose-2, 6-bisphosphatase 2-like isoform X1 [K19029; EC 2.7.1.105, 3.1.3.46]
  pfkfb2a (107094835): 6-phosphofructo-2-kinase/fructose-2, 6-bisphosphatase 2-like isoform X1 [K19029; EC 2.7.1.105, 3.1.3.46]
  pfkfb4b (107094017): 6-phosphofructo-2-kinase/fructose-2, 6-bisphosphatase 4-like isoform X1 [K19030; EC 2.7.1.105, 3.1.3.46]
  107102027: 6-phosphofructo-2-kinase/fructose-2, 6-bisphosphatase 4-like isoform X1 [K19030; EC 2.7.1.105, 3.1.3.46]

Name of this pathway: Metabolic pathways - Cyprinodon variegatus (sheepshead minnow)
KEGG pathway cvg01100

[Modules complete in this genome]
  Steroid hormone biosynthesis, cholesterol => pregnenolone => progesterone (M00107)
  C21-Steroid hormone biosynthesis, progesterone => cortisol/cortisone (M00109)
  C19/C18-Steroid hormone biosynthesis, pregnenolone => androstenedione => estrone (M00110)
  Serine biosynthesis, glycerate-3P => serine (M00020)
  GABA (gamma-Aminobutyrate) shunt (M00027)
  Thyroid hormone biosynthesis, tyrosine => triiodothyronine/thyroxine (M00043)
  C10-C20 isoprenoid biosynthesis, non-plant eukaryotes (M00367)
  Urea cycle (M00029)
  Methionine degradation (M00035)
  Ubiquinone biosynthesis, eukaryotes, 4-hydroxybenzoate + polyprenyl-PP => ubiquinone (M00128)
  Pyrimidine degradation, uracil => beta-alanine, thymine => 3-aminoisobutanoate (M00046)
  De novo purine biosynthesis, PRPP + glutamine => IMP (M00048)
  Adenine ribonucleotide biosynthesis, IMP => ADP,ATP (M00049)
  Guanine ribonucleotide biosynthesis, IMP => GDP,GTP (M00050)
  Pyrimidine ribonucleotide biosynthesis, UMP => UDP/UTP,CDP/CTP (M00052)
  Inositol phosphate metabolism, PI=> PIP2 => Ins(1,4,5)P3 => Ins(1,3,4,5)P4 (M00130)
  Inositol phosphate metabolism, Ins(1,3,4,5)P4 => Ins(1,3,4)P3 => myo-inositol (M00131)
  Inositol phosphate metabolism, Ins(1,3,4)P3 => phytate (M00132)
  Polyamine biosynthesis, arginine => ornithine => putrescine (M00134)
  Lysine degradation, lysine => saccharopine => acetoacetyl-CoA (M00032)
  Deoxyribonucleotide biosynthesis, ADP/GDP/CDP/UDP => dATP/dGTP/dCTP/dUTP (M00053)
  Leucine degradation, leucine => acetoacetate + acetyl-CoA (M00036)
  beta-Oxidation, acyl-CoA synthesis (M00086)
  GABA biosynthesis, eukaryotes, putrescine => GABA (M00135)
  GPI-anchor biosynthesis, core oligosaccharide (M00065)
  Lactosylceramide biosynthesis (M00066)
  C1-unit interconversion, eukaryotes (M00141)
  NADH:ubiquinone oxidoreductase, mitochondria (M00142)
  N-glycan precursor biosynthesis (M00055)
  Glycosaminoglycan biosynthesis, linkage tetrasaccharide (M00057)
  Glycosaminoglycan biosynthesis, chondroitin sulfate backbone (M00058)
  Glycosaminoglycan biosynthesis, heparan sulfate backbone (M00059)
  Cysteine biosynthesis, homocysteine + serine => cysteine (M00338)
  Melatonin biosynthesis, animals, tryptophan => serotonin => melatonin (M00037)
  Tryptophan metabolism, tryptophan => kynurenine => 2-aminomuconate (M00038)
  Catecholamine biosynthesis, tyrosine => dopamine => noradrenaline => adrenaline (M00042)
  Tyrosine degradation, tyrosine => homogentisate (M00044)
  Histidine degradation, histidine => N-formiminoglutamate => glutamate (M00045)
  Creatine pathway (M00047)
  NADH dehydrogenase (ubiquinone) Fe-S protein/flavoprotein complex, mitochondria (M00143)
  NADH dehydrogenase (ubiquinone) 1 alpha subcomplex (M00146)
  NADH dehydrogenase (ubiquinone) 1 beta subcomplex (M00147)
  Succinate dehydrogenase (ubiquinone) (M00148)
  Citrate cycle, first carbon oxidation, oxaloacetate => 2-oxoglutarate (M00010)
  Citrate cycle, second carbon oxidation, 2-oxoglutarate => oxaloacetate (M00011)
  Glycolysis, core module involving three-carbon compounds (M00002)
  Gluconeogenesis, oxaloacetate => fructose-6P (M00003)
  Pentose phosphate pathway (Pentose phosphate cycle) (M00004)
  PRPP biosynthesis, ribose-5P => PRPP (M00005)
  Pentose phosphate pathway, oxidative phase, glucose-6P => ribulose-5P (M00006)
  Glycolysis (Embden-Meyerhof pathway), glucose => pyruvate (M00001)
  Glutathione biosynthesis, glutamate => glutathione (M00118)
  Fatty acid elongation in endoplasmic reticulum (M00415)
  Pentose phosphate pathway, non-oxidative phase, fructose-6P => ribose-5P (M00007)
  Citrate cycle (TCA cycle, Krebs cycle) (M00009)
  Cholecalciferol biosynthesis (M00103)
  Glucuronate pathway (uronate pathway) (M00014)
  Proline biosynthesis, glutamate => proline (M00015)
  Coenzyme A biosynthesis, pantothenate => CoA (M00120)
  C5 isoprenoid biosynthesis, mevalonate pathway (M00095)
  Acylglycerol degradation (M00098)
  Sphingosine biosynthesis (M00099)
  Sphingosine degradation (M00100)
  Cholesterol biosynthesis, FPP => cholesterol (M00101)
  Propanoyl-CoA metabolism, propanoyl-CoA => succinyl-CoA (M00741)
  Purine degradation, xanthine => urea (M00546)
  Cytochrome bc1 complex respiratory unit (M00151)
  UDP-Glc biosynthesis, Glc => UDP-Glc (M00549)
  Betaine biosynthesis, choline => betaine (M00555)
  Glycine cleavage system (M00621)
  Galactose degradation, Leloir pathway, galactose => alpha-D-glucose-1P (M00632)
  UDP-Gal biosynthesis, Gal => UDP-Gal (M00554)
  Sulfoglycolipids biosynthesis, ceramide/1-alkyl-2-acylglycerol => sulfatide/seminolipid (M00067)
  Glycosphingolipid biosynthesis, ganglio series, LacCer => GT3 (M00069)
  Glycosphingolipid biosynthesis, lacto-series, LacCer => Lc4Cer (M00070)
  Glycosphingolipid biosynthesis, neolacto-series, LacCer => nLc4Cer (M00071)
  N-glycosylation by oligosaccharyltransferase (M00072)
  N-glycan precursor trimming (M00073)
  N-glycan biosynthesis, complex type (M00075)
  Dermatan sulfate degradation (M00076)
  Chondroitin sulfate degradation (M00077)
  F-type ATPase, eukaryotes (M00158)
  V-type ATPase, eukaryotes (M00160)
  Heparan sulfate degradation (M00078)
  Keratan sulfate degradation (M00079)
  Fatty acid biosynthesis, initiation (M00082)
  Fatty acid biosynthesis, elongation (M00083)
  Pyruvate oxidation, pyruvate => acetyl-CoA (M00307)
  Fatty acid elongation in mitochondria (M00085)
  beta-Oxidation (M00087)
  Triacylglycerol biosynthesis (M00089)
  Phosphatidylcholine (PC) biosynthesis, choline => PC (M00090)
  Phosphatidylcholine (PC) biosynthesis, PE => PC (M00091)
  Phosphatidylethanolamine (PE) biosynthesis, ethanolamine => PE (M00092)
  Ceramide biosynthesis (M00094)
  beta-Oxidation, peroxisome, VLCFA (M00861)
  Heme biosynthesis, animals and fungi, glycine => heme (M00868)
  Tetrahydrobiopterin biosynthesis, GTP => BH4 (M00842)
  Arginine biosynthesis, ornithine => arginine (M00844)
  Glycogen degradation, glycogen => glucose-6P (M00855)
  Glycogen biosynthesis, glucose-1P => glycogen/starch (M00854)
  Lipoic acid biosynthesis, eukaryotes, octanoyl-ACP => dihydrolipoyl-H (M00882)
  Lipoic acid biosynthesis, animals and bacteria, octanoyl-ACP => dihydrolipoyl-H => dihydrolipoyl-E2 (M00883)
  Molybdenum cofactor biosynthesis, GTP => molybdenum cofactor (M00880)
  UDP-GlcNAc biosynthesis, eukaryotes, Fru-6P => UDP-GlcNAc (M00892)
  O-glycan biosynthesis, mannose type (core M3) (M00872)
  Pyrimidine deoxyribonucleotide biosynthesis, UDP => dTTP (M00938)
  Proline degradation, proline => glutamate (M00970)
  Proline metabolism (M00972)
  Guanine ribonucleotide degradation, GMP => Urate (M00959)
  CMP-Neu5Ac/Neu5Gc biosynthesis, animals, UDP-GlcNAc => CMP-Neu5Ac => CMP-Neu5Gc (M00955)
  Betaine metabolism, animals, betaine => glycine (M00974)
  Adenine ribonucleotide degradation, AMP => Urate (M00958)
  NAD biosynthesis, tryptophan => quinolinate => NAD (M00912)
  GDP-L-Fuc biosynthesis, GDP-Man => GDP-L-Fuc (M01016)
  GPI-anchor remodeling (M00983)
  UDP-GlcNAc biosynthesis, GlcNAc => UDP-GlcNAc (M01003)
  GDP-Man biosynthesis, Man => GDP-Man (M01015)
  GDP-L-Fuc biosynthesis, L-Fuc => GDP-L-Fuc (M01001)
  GDP-Man biosynthesis, Fru-6P => GDP-Man (M01000)
  C19-Steroid hormone biosynthesis, pregnenolone => testosterone => dihydrotestosterone (M00976)

[Related pathways]
  Glycolysis / Gluconeogenesis; Citrate cycle (TCA cycle); Pentose phosphate pathway; Pentose and glucuronate interconversions; Fructose and mannose metabolism; Galactose metabolism; Ascorbate and aldarate metabolism; Fatty acid biosynthesis; Fatty acid elongation; Fatty acid degradation; Steroid biosynthesis; Primary bile acid biosynthesis; Ubiquinone and other terpenoid-quinone biosynthesis; Steroid hormone biosynthesis; Oxidative phosphorylation; Arginine biosynthesis; Purine metabolism; Caffeine metabolism; Pyrimidine metabolism; Alanine, aspartate and glutamate metabolism; Glycine, serine and threonine metabolism; Cysteine and methionine metabolism; Valine, leucine and isoleucine degradation; Valine, leucine and isoleucine biosynthesis; Lysine degradation; Arginine and proline metabolism; Histidine metabolism; Tyrosine metabolism; Phenylalanine metabolism; Tryptophan metabolism; Phenylalanine, tyrosine and tryptophan biosynthesis; beta-Alanine metabolism; Taurine and hypotaurine metabolism; Phosphonate and phosphinate metabolism; Selenocompound metabolism; D-Amino acid metabolism; Glutathione metabolism; Starch and sucrose metabolism; N-Glycan biosynthesis; Other glycan degradation; Mucin type O-glycan biosynthesis; Various types of N-glycan biosynthesis; Other types of O-glycan biosynthesis; Mannose type O-glycan biosynthesis; Amino sugar and nucleotide sugar metabolism; Neomycin, kanamycin and gentamicin biosynthesis; Glycosaminoglycan degradation; Glycosaminoglycan biosynthesis - chondroitin sulfate / dermatan sulfate; Glycosaminoglycan biosynthesis - keratan sulfate; Glycosaminoglycan biosynthesis - heparan sulfate / heparin; Glycerolipid metabolism; Inositol phosphate metabolism; Glycosylphosphatidylinositol (GPI)-anchor biosynthesis; Glycerophospholipid metabolism; Ether lipid metabolism; Arachidonic acid metabolism; Linoleic acid metabolism; alpha-Linolenic acid metabolism; Sphingolipid metabolism; Glycosphingolipid biosynthesis - lacto and neolacto series; Glycosphingolipid biosynthesis - globo and isoglobo series; Glycosphingolipid biosynthesis - ganglio series; Pyruvate metabolism; Glyoxylate and dicarboxylate metabolism; Propanoate metabolism; Butanoate metabolism; One carbon pool by folate; Thiamine metabolism; Riboflavin metabolism; Vitamin B6 metabolism; Nicotinate and nicotinamide metabolism; Pantothenate and CoA biosynthesis; Biotin metabolism; Lipoic acid metabolism; Folate biosynthesis; Retinol metabolism; Porphyrin metabolism; Terpenoid backbone biosynthesis; Nitrogen metabolism; Sulfur metabolism; Metabolism of xenobiotics by cytochrome P450; Drug metabolism - cytochrome P450; Drug metabolism - other enzymes; Biosynthesis of unsaturated fatty acids
